One subsystem of Lactobacillus pantheris DSM 15945 = JCM 12539 = NBRC 106106 (Tjmoutinho/Lactobacillus), a genome-scale metabolic model of Lacticaseibacillus pantheris DSM 15945 = JCM 12539 = NBRC 106106: 17 reactions and 2 genes.
The model file names no subsystems; reactions are grouped by the subsystem or pathway that their identifiers have in BiGG, VMH, KEGG or MetaCyc, so a group may be only a fragment of its pathway.

1. L-Glutamate:tRNA(Glu) ligase (AMP-forming), EC 6.1.1.17, 6.1.1.24
   ATP + L-Glutamate + tRNA-Glu => PPi + AMP + H+ + L-Glutamyl-tRNA-Glu  (cytosol)
   Genes: 1423783_._4_._peg_._1546

2. precorrin-8X methylmutase, EC 5.4.1.2, 5.4.99.60
   2 H+ + Cobalt-precorrin 8 <=> Cobyrinate  (cytosol)
   Genes: 1423783_._4_._peg_._855

3. Precorrin 8X 11,12-methylmutase, EC 5.4.1.2, 5.4.99.61
   3 H+ + Precorrin 8 <=> Hydrogenobyrinate  (cytosol)
   Genes: 1423783_._4_._peg_._855

4. Nicotinate-nucleotide:dimethylbenzimidazole phospho-D-ribosyltransferase, EC 2.4.2.21
   Nicotinate ribonucleotide + Dimethylbenzimidazole => H+ + Niacin + alpha-Ribazole 5'-phosphate  (cytosol)

5. alpha-ribazole 5-phosphate phosphatase, EC 3.1.3.73
   H2O + alpha-Ribazole 5'-phosphate => Phosphate + alpha-Ribazole  (cytosol)

6. Adenosylcobalamin 5'-phosphate synthase, EC 2.7.8.26
   alpha-Ribazole + Adenosylcobinamide-GDP => H+ + GMP + Calomide  (cytosol)

7. ATP:cobinamide Cobeta-adenosyltransferase, EC 2.5.1.17
   ATP + H+ + Cobinamide => Triphosphate + Adenosyl cobinamide  (cytosol)

8. Adenosyl cobinamide kinase, EC 2.7.1.156
   ATP + Adenosyl cobinamide => ADP + H+ + Adenosyl cobinamide phosphate  (cytosol)

9. Adenosyl cobinamide phosphate guanyltransferase, EC 2.7.7.62
   GTP + Adenosyl cobinamide phosphate => PPi + H+ + Adenosylcobinamide-GDP  (cytosol)

10. protoheme ferro-lyase (protoporphyrin-forming), EC 4.99.1.1
   Heme + 2 H+ => Protoporphyrin + Fe2+  (cytosol)

11. Protoporphyrinogen-IX:oxygen oxidoreductase, EC 1.3.3.4
   6 H2O + 2 Protoporphyrin => 3 O2 + 2 ProtoporphyrinogenIX  (cytosol)

12. Coproporphyrinogen:oxygen oxidoreductase(decarboxylating), EC 1.3.3.3
   2 H2O + 2 CO2 + ProtoporphyrinogenIX => O2 + 2 H+ + CoproporphyrinogenIII  (cytosol)

13. Uroporphyrinogen-III carboxy-lyase, EC 4.1.1.37
   4 CO2 + CoproporphyrinogenIII => 4 H+ + UroporphyrinogenIII  (cytosol)

14. S-Adenosyl-L-methionine:uroporphyrin-III C-methyltransferase, EC 2.1.1.107
   2 S-Adenosyl-L-methionine + UroporphyrinogenIII => 2 S-Adenosyl-homocysteine + H+ + Precorrin 2  (cytosol)

15. S-Adenosyl-L-methionine:uroporphyrin-III C-methyltransferase, EC 1.3.1.76
   NAD + Precorrin 2 => NADH + 2 H+ + Sirohydrochlorin  (cytosol)

16. S-Adenosyl-L-methionine:uroporphyrin-III C-methyltransferase, EC 4.99.1.4
   Sirohydrochlorin + Fe2+ => 2 H+ + Siroheme  (cytosol)

17. Fe(II):oxygen oxidoreductase, EC 1.16.3.1
   2 H2O + 4 fe3 => O2 + 4 H+ + 4 Fe2+  (cytosol)

Genes: 1423783_._4_._peg_._1546, 1423783_._4_._peg_._855

Subsystem: Porphyrin and chlorophyll metabolism